One subsystem of GCA_000742135.1 (dienerlab/2026_strain_course), a genome-scale metabolic model of an organism or community that the file does not name: 41 reactions and 10 genes.

- CoA + 3-Oxoadipyl-CoA => Acetyl-CoA + Succinyl-CoA in the cytosol. Succinyl-CoA:acetyl-CoA C-acyltransferase (EC 2.3.1.16, 2.3.1.9), encoded by KN046818_1_1928 or KN046818_1_1992 or KN046818_1_2152 or KN046818_1_3325 or KN046818_1_3876 or KN046818_1_4821.
- Acetyl-CoA + Propionyl-CoA <=> CoA + 2-Methylacetoacetyl-CoA in the cytosol. acetyl-CoA:propanoyl-CoA 2-C-acetyltransferase (EC 2.3.1.16, 2.3.1.9), encoded by KN046818_1_1928 or KN046818_1_1992 or KN046818_1_2152 or KN046818_1_3325 or KN046818_1_3876 or KN046818_1_4821.
- Acetyl-CoA + Butyryl-CoA <=> CoA + 3-Oxohexanoyl-CoA in the cytosol. butanoyl-CoA:acetyl-CoA C-butanoyltransferase (EC 2.3.1.16, 2.3.1.9), encoded by KN046818_1_1928 or KN046818_1_1992 or KN046818_1_2152 or KN046818_1_3325 or KN046818_1_3876 or KN046818_1_4821.
- NAD + (S)-Hydroxyhexanoyl-CoA <=> H+ + NADH + 3-Oxohexanoyl-CoA in the cytosol. (S)-Hydroxyhexanoyl-CoA:NAD+ oxidoreductase (EC 1.1.1.35), encoded by KN046818_1_1926 or KN046818_1_3877 or KN046818_1_4167 or KN046818_1_4822.
- Acetyl-CoA + Octanoyl-CoA <=> CoA + 3-Oxodecanoyl-CoA in the cytosol. Octanoyl-CoA:acetyl-CoA C-acyltransferase (EC 2.3.1.16, 2.3.1.9), encoded by KN046818_1_1928 or KN046818_1_1992 or KN046818_1_2152 or KN046818_1_3325 or KN046818_1_3876 or KN046818_1_4821.
- NAD + (S)-Hydroxydecanoyl-CoA <=> H+ + NADH + 3-Oxodecanoyl-CoA in the cytosol. (S)-Hydroxydecanoyl-CoA:NAD+ oxidoreductase (EC 1.1.1.35), encoded by KN046818_1_1926 or KN046818_1_3877 or KN046818_1_4167 or KN046818_1_4822.
- Acetyl-CoA + Myristoyl-CoA <=> CoA + 3-Oxopalmitoyl-CoA in the cytosol. myristoyl-CoA:acetylCoA C-myristoyltransferase (EC 2.3.1.16, 2.3.1.9), encoded by KN046818_1_1928 or KN046818_1_1992 or KN046818_1_2152 or KN046818_1_3325 or KN046818_1_3876 or KN046818_1_4821.
- NAD + (S)-3-Hydroxyhexadecanoyl-CoA <=> H+ + NADH + 3-Oxopalmitoyl-CoA in the cytosol. (S)-3-Hydroxyhexadecanoyl-CoA:NAD+ oxidoreductase (EC 1.1.1.35), encoded by KN046818_1_1926 or KN046818_1_3877 or KN046818_1_4167 or KN046818_1_4822.
- Acetyl-CoA + Decanoyl-CoA <=> CoA + 3-Oxododecanoyl-CoA in the cytosol. Decanoyl-CoA:acetyl-CoA C-acyltransferase (EC 2.3.1.16, 2.3.1.9), encoded by KN046818_1_1928 or KN046818_1_1992 or KN046818_1_2152 or KN046818_1_3325 or KN046818_1_3876 or KN046818_1_4821.
- NAD + (S)-3-Hydroxydodecanoyl-CoA <=> H+ + NADH + 3-Oxododecanoyl-CoA in the cytosol. (S)-3-Hydroxydodecanoyl-CoA:NAD+ oxidoreductase (EC 1.1.1.35), encoded by KN046818_1_1926 or KN046818_1_3877 or KN046818_1_4167 or KN046818_1_4822.
- Acetyl-CoA + Hexanoyl-CoA <=> CoA + 3-Oxooctanoyl-CoA in the cytosol. Hexanoyl-CoA:acetyl-CoA C-acyltransferase (EC 2.3.1.16, 2.3.1.9), encoded by KN046818_1_1928 or KN046818_1_1992 or KN046818_1_2152 or KN046818_1_3325 or KN046818_1_3876 or KN046818_1_4821.
- NAD + (S)-Hydroxyoctanoyl-CoA <=> H+ + NADH + 3-Oxooctanoyl-CoA in the cytosol. (S)-Hydroxyoctanoyl-CoA:NAD+ oxidoreductase (EC 1.1.1.35), encoded by KN046818_1_1926 or KN046818_1_3877 or KN046818_1_4167 or KN046818_1_4822.
- CoA + Benzoyl acetyl-CoA <=> H+ + Acetyl-CoA + Benzoyl-CoA in the cytosol. rxn03796 (EC 2.3.1.16, 2.3.1.9), encoded by KN046818_1_1928 or KN046818_1_1992 or KN046818_1_2152 or KN046818_1_3325 or KN046818_1_3876 or KN046818_1_4821.
- Acetyl-CoA + Acyl-CoA <=> CoA + 3-Oxoacyl-CoA in the cytosol. Acyl-CoA:acetyl-CoA C-acyltransferase (EC 2.3.1.16, 2.3.1.9), encoded by KN046818_1_1928 or KN046818_1_1992 or KN046818_1_2152 or KN046818_1_3325 or KN046818_1_3876 or KN046818_1_4821.
- NAD + (S)-3-Hydroxyacyl-CoA <=> H+ + NADH + 3-Oxoacyl-CoA in the cytosol. (3S)-3-Hydroxyacyl-CoA:NAD+ oxidoreductase (EC 1.1.1.35), encoded by KN046818_1_1926 or KN046818_1_3877 or KN046818_1_4167 or KN046818_1_4822.
- Acetyl-CoA + Lauroyl-CoA <=> CoA + 3-Oxotetradecanoyl-CoA in the cytosol. Lauroyl-CoA:acetyl-CoA C-acyltransferase (EC 2.3.1.16, 2.3.1.9), encoded by KN046818_1_1928 or KN046818_1_1992 or KN046818_1_2152 or KN046818_1_3325 or KN046818_1_3876 or KN046818_1_4821.
- H+ + NADH + 3-Oxotetradecanoyl-CoA => NAD + (S)-3-Hydroxytetradecanoyl-CoA in the cytosol. (S)-3-Hydroxytetradecanoyl-CoA:NAD+ oxidoreductase (EC 1.1.1.35), encoded by KN046818_1_1926 or KN046818_1_3877 or KN046818_1_4167 or KN046818_1_4822.
- Acetyl-CoA + OPC6-CoA <=> CoA + 3-Oxo-OPC8-CoA in the cytosol. rxn07681 (EC 2.3.1.16, 2.3.1.9), encoded by KN046818_1_1928 or KN046818_1_1992 or KN046818_1_2152 or KN046818_1_3325 or KN046818_1_3876 or KN046818_1_4821.
- NAD + 3-Hydroxy-OPC8-CoA <=> H+ + NADH + 3-Oxo-OPC8-CoA in the cytosol. rxn07680 (EC 1.1.1.35), encoded by KN046818_1_1926 or KN046818_1_3877 or KN046818_1_4167 or KN046818_1_4822.
- Acetyl-CoA + OPC4-CoA <=> CoA + 3-Oxo-OPC6-CoA in the cytosol. rxn07685 (EC 2.3.1.16, 2.3.1.9), encoded by KN046818_1_1928 or KN046818_1_1992 or KN046818_1_2152 or KN046818_1_3325 or KN046818_1_3876 or KN046818_1_4821.
- NAD + 3-Hydroxy-OPC6-CoA <=> H+ + NADH + 3-Oxo-OPC6-CoA in the cytosol. rxn07684 (EC 1.1.1.35), encoded by KN046818_1_1926 or KN046818_1_3877 or KN046818_1_4167 or KN046818_1_4822.
- Acetyl-CoA + (+)-7-Isojasmonic acid CoA <=> CoA + 3-Oxo-OPC4-CoA in the cytosol. rxn07689 (EC 2.3.1.16, 2.3.1.9), encoded by KN046818_1_1928 or KN046818_1_1992 or KN046818_1_2152 or KN046818_1_3325 or KN046818_1_3876 or KN046818_1_4821.
- NAD + 3-Hydroxy-OPC4-CoA <=> H+ + NADH + 3-Oxo-OPC4-CoA in the cytosol. rxn07688 (EC 1.1.1.35), encoded by KN046818_1_1926 or KN046818_1_3877 or KN046818_1_4167 or KN046818_1_4822.
- Acetyl-CoA + (4Z,7Z,10Z,13Z,16Z,19Z)-Docosahexaenoyl-CoA <=> CoA + (6Z,9Z,12Z,15Z,18Z,21Z)-3-Oxotetracosahexa-6,9,12,15,18,21-enoyl-CoA in the cytosol. rxn07727 (EC 2.3.1.16, 2.3.1.9), encoded by KN046818_1_1928 or KN046818_1_1992 or KN046818_1_2152 or KN046818_1_3325 or KN046818_1_3876 or KN046818_1_4821.
- Acetyl-CoA + (4Z,7Z,10Z,13Z,16Z)-Docosapentaenoyl-CoA <=> CoA + (6Z,9Z,12Z,15Z,18Z)-3-Oxotetracosapenta-6,9,12,15,18-enoyl-CoA in the cytosol. rxn07743 (EC 2.3.1.16, 2.3.1.9), encoded by KN046818_1_1928 or KN046818_1_1992 or KN046818_1_2152 or KN046818_1_3325 or KN046818_1_3876 or KN046818_1_4821.
- CoA + 7-Methyl-3-oxo-6-octenoyl-CoA <=> Acetyl-CoA + 5-Methylhex-4-enoyl-CoA in the cytosol. 7-methyl-3-oxo-6-octenoyl-CoA:acetyl-CoA C-acyltransferase (EC 2.3.1.16, 2.3.1.9), encoded by KN046818_1_1928 or KN046818_1_1992 or KN046818_1_2152 or KN046818_1_3325 or KN046818_1_3876 or KN046818_1_4821.
- CoA + 5-Methyl-3-oxo-4-hexenoyl-CoA <=> H+ + Acetyl-CoA + Dimethylacryloyl-CoA in the cytosol. 3-methylcrotonyl-CoA:acetyl-CoA C-acyltransferase (EC 2.3.1.16, 2.3.1.9), encoded by KN046818_1_1928 or KN046818_1_1992 or KN046818_1_2152 or KN046818_1_3325 or KN046818_1_3876 or KN046818_1_4821.
- NAD + (S)-3-Hydroxybutyryl-CoA <=> H+ + NADH + Acetoacetyl-CoA in the cytosol. (S)-3-Hydroxybutanoyl-CoA:NAD+ oxidoreductase (EC 1.1.1.35), encoded by KN046818_1_1926 or KN046818_1_3877 or KN046818_1_4167 or KN046818_1_4822.
- NAD + 3alpha,7alpha,24-Trihydroxy-5beta-cholestanoyl-CoA <=> H+ + NADH + 3alpha,7alpha-Dihydroxy-5beta-24-oxocholestanoyl-CoA in the cytosol. 3alpha,7alpha,24-trihydroxy-5beta-cholestanoyl-CoA:NAD+ oxidoreductase (EC 1.1.1.35), encoded by KN046818_1_1926 or KN046818_1_3877 or KN046818_1_4167 or KN046818_1_4822.
- CoA + 3alpha,7alpha-Dihydroxy-5beta-24-oxocholestanoyl-CoA => Propionyl-CoA + Chenodeoxyglycocholoyl-CoA in the cytosol. acetyl-CoA C-acyltransferase, putative / 3-ketoacyl-CoA thiolase, putative (EC 2.3.1.16, 2.3.1.9), encoded by KN046818_1_1928 or KN046818_1_1992 or KN046818_1_2152 or KN046818_1_3325 or KN046818_1_3876 or KN046818_1_4821.
- Propionyl-CoA + Choloyl-CoA <=> CoA + 3alpha,7alpha,12alpha-Trihydroxy-5beta-24-oxocholestanoyl-CoA in the cytosol. 3alpha,7alpha,12alpha-trihydroxy-5beta-cholanoyl-CoA:propanoyl-CoA C-acyltransferase (EC 2.3.1.176), encoded by KN046818_1_1928 or KN046818_1_1992 or KN046818_1_3325 or KN046818_1_4821.
- NAD + 3alpha,7alpha,12alpha,24-Tetrahydroxy-5beta-cholestanoyl-CoA <=> H+ + NADH + 3alpha,7alpha,12alpha-Trihydroxy-5beta-24-oxocholestanoyl-CoA in the cytosol. 3alpha,7alpha,12alpha,24-tetrahydroxy-5beta-cholestanoyl-CoA:NAD+ oxidoreductase (EC 1.1.1.35), encoded by KN046818_1_1926 or KN046818_1_3877 or KN046818_1_4167 or KN046818_1_4822.
- NAD + (24R,25R)-3alpha,7alpha,12alpha,24-Tetrahydroxy-5beta-cholestan-26- oyl-CoA <=> H+ + NADH + 3alpha,7alpha,12alpha-Trihydroxy-5beta-24-oxocholestanoyl-CoA in the cytosol. 3alpha,7alpha,12alpha,24-tetrahydroxy-5beta-cholestanoyl-CoA:NAD+ oxidoreductase (EC 1.1.1.35), encoded by KN046818_1_1926 or KN046818_1_3877 or KN046818_1_4167 or KN046818_1_4822.
- Propionyl-CoA + 4,8,12-Trimethyltridecanoyl-CoA <=> CoA + 3-Oxopristanoyl-CoA in the cytosol. 4,8,12-Trimethyltridecanoyl-CoA:propanoyl-CoA C2-4,8,12-trimethyltridecanoyltransferase (EC 2.3.1.176), encoded by KN046818_1_1928 or KN046818_1_1992 or KN046818_1_3325 or KN046818_1_4821.
- Propionyl-CoA + Chenodeoxycholoyl-CoA <=> CoA + 3alpha,7alpha-Dihydroxy-5beta-24-oxocholestanoyl-CoA in the cytosol. Propanoyl-CoA:acetyl-CoA C-acyltransferase (EC 2.3.1.176), encoded by KN046818_1_1928 or KN046818_1_1992 or KN046818_1_3325 or KN046818_1_4821.
- NAD + (Hydroxymethylphenyl)succinyl-CoA <=> H+ + NADH + Benzoylsuccinyl-CoA in the cytosol. (3S)-3-Hydroxyacyl-CoA:NAD+ oxidoreductase (EC 1.1.1.35), encoded by KN046818_1_1926 or KN046818_1_3877 or KN046818_1_4167 or KN046818_1_4822.
- H+ + NADH + 3-Oxoadipyl-CoA => NAD + (3S)-3-Hydroxyadipyl-CoA in the cytosol. (S)-3-hydroxyacyl-CoA:NAD+ oxidoreductase (EC 1.1.1.35), encoded by KN046818_1_1926 or KN046818_1_3877 or KN046818_1_4167 or KN046818_1_4822.
- NAD + 3-Hydroxy-5-methylhex-4-enoyl-CoA <=> H+ + NADH + 5-Methyl-3-oxo-4-hexenoyl-CoA in the cytosol. 3-hydroxy-5-methylhex-4-enoyl-CoA:NAD+ oxidoreductase (EC 1.1.1.35), encoded by KN046818_1_1926 or KN046818_1_3877 or KN046818_1_4167 or KN046818_1_4822.
- NAD + (S)-3-Hydroxyoctadecanoyl-CoA => H+ + NADH + 3-Oxostearoyl-CoA in the cytosol. 3-hydroxyacyl-CoA dehydrogenase (3-oxooctadecanoyl-CoA) (EC 1.1.1.35), encoded by KN046818_1_1926 or KN046818_1_3877 or KN046818_1_4167 or KN046818_1_4822.
- CoA + 3-Oxostearoyl-CoA => H+ + Acetyl-CoA + Palmitoyl-CoA in the cytosol. 3-ketoacyl-CoA thiolase (EC 2.3.1.16, 2.3.1.9), encoded by KN046818_1_1928 or KN046818_1_1992 or KN046818_1_2152 or KN046818_1_3325 or KN046818_1_3876 or KN046818_1_4821.
- NAD + (2R)-3-hydroxy-2-methylpropanoate <=> H+ + NADH + (2S)-2-methyl-3-oxopropanoate in the cytosol. 3-Hydroxy-2-methylpropanoate:NAD+ oxidoreductase (EC 1.1.1.35), encoded by KN046818_1_1926 or KN046818_1_3877 or KN046818_1_4167 or KN046818_1_4822.

Subsystem: cholesterol degradation to androstenedione I (cholesterol oxidase)